A KEGG organism pathway
Organism: Chromobacterium sp. Rain0013 (Prokaryotes > Bacteria > Betaproteobacteria > Chromobacterium)
Projected from a reference pathway through KEGG orthologs, so not all of it need apply to this organism.
Only part of this genome's gene assignments is listed here.

Reactions:
  4-Chlorocatechol => 3-Chloro-cis,cis-muconate. 4-Chlorocatechol + Oxygen <=> 3-Chloro-cis,cis-muconate (R04258, EC 1.13.11.1). Catalysed by catechol 1,2-dioxygenase: catA (DXT74_14700).
  Tetrachlorocatechol => Tetrachloro-cis,cis-muconate. Tetrachlorocatechol + Oxygen <=> Tetrachloro-cis,cis-muconate (R09134, EC 1.13.11.1). Catalysed by catechol 1,2-dioxygenase: catA.

Name of this pathway: Chlorocyclohexane and chlorobenzene degradation - Chromobacterium sp. Rain0013
KEGG pathway chru00361
Class: Metabolism > Xenobiotics biodegradation and metabolism
